One subsystem of AGORA2 Escherichia coli 2756500, a genome-scale metabolic model of Escherichia coli 2756500, version 2.01: 16 reactions and 19 genes.

1. ATP phosphoribosyltransferase, EC 2.4.2.17
   ATP + 5-Phospho-alpha-D-ribose 1-diphosphate -> Diphosphate + 1-(5-Phosphoribosyl)-ATP  (cytosol)
   Genes: 1116012.3.2399_1.peg

2. phosphoribosyl-ATP pyrophosphatase, EC 3.6.1.31
   Water + 1-(5-Phosphoribosyl)-ATP -> proton + Diphosphate + 1-(5-Phosphoribosyl)-AMP  (cytosol)
   Genes: 1116012.3.2406_5_4.peg

3. phosphoribosyl-AMP cyclohydrolase, EC 3.5.4.19
   Water + 1-(5-Phosphoribosyl)-AMP -> 1-(5-Phosphoribosyl)-5-[(5-phosphoribosylamino)methylideneamino]imidazole-4-carboxamide  (cytosol)
   Genes: 1116012.3.2406_5_4.peg

4. 1-(5-phosphoribosyl)-5-[(5-phosphoribosylamino)methylideneamino)imidazole-4-carboxamide isomerase, EC 5.3.1.16
   1-(5-Phosphoribosyl)-5-[(5-phosphoribosylamino)methylideneamino]imidazole-4-carboxamide <-> 5-[(5-phospho-1-deoxyribulos-1-ylamino)methylideneamino]-1-(5-phosphoribosyl)imidazole-4-carboxamide  (cytosol)
   Genes: 1116012.3.2404_6.peg

5. Imidazole-glycerol-3-phosphate synthase, EC 2.4.2.-
   L-glutamine + 5-[(5-phospho-1-deoxyribulos-1-ylamino)methylideneamino]-1-(5-phosphoribosyl)imidazole-4-carboxamide -> 5-Amino-1-(5-Phospho-D-ribosyl)imidazole-4-carboxamide + D-erythro-1-(Imidazol-4-yl)glycerol 3-phosphate + L-glutamate + proton  (cytosol)
   Genes: 1116012.3.2403_7.peg

6. imidazoleglycerol-phosphate dehydratase, EC 4.2.1.19
   D-erythro-1-(Imidazol-4-yl)glycerol 3-phosphate -> Water + 3-(Imidazol-4-yl)-2-oxopropyl phosphate  (cytosol)
   Genes: 1116012.3.2402_11_8.peg

7. Histidinol-phosphate aminotransferase (EC 2.6.1.9)
   2-Oxoglutarate + L-Histidinol phosphate <-> L-glutamate + 3-(Imidazol-4-yl)-2-oxopropyl phosphate  (cytosol)
   Genes: 1116012.3.2401_9.peg

8. formimidoylglutamase, EC 3.5.3.8
   N-Formimidoyl-L-glutamate + Water + proton -> Formamide + L-glutamate  (cytosol)
   Genes: EC2756500_RS24220

9. histidinol-phosphatase, EC 3.1.3.15
   Water + L-Histidinol phosphate -> L-Histidinol + hydrogenphosphate  (cytosol)
   Genes: 1116012.3.2402_11_8.peg

10. histidinol dehydrogenase, EC 1.1.1.23
   Water + L-Histidinol + 2 Nicotinamide adenine dinucleotide -> 3 proton + L-histidine + 2 Nicotinamide adenine dinucleotide - reduced  (cytosol)
   Genes: 1116012.3.2400_15.peg

11. Histidine Decarboxylase, EC 4.1.1.22, 4.1.1.28
   proton + L-histidine -> Carbon dioxide + Histamine  (cytosol)
   Genes: WP_001005579.1 or EC2756500_RS24015

12. L-histidinol:NAD+ oxidoreductase
   L-Histidinol + Nicotinamide adenine dinucleotide <-> proton + L-Histidinal + Nicotinamide adenine dinucleotide - reduced  (cytosol)
   Genes: (EC2756500_RS12275 or WP_001708062.1) or (WP_001708062.1 or EC2756500_RS12275)

13. L-histidinal:NAD+ oxidoreductase
   Water + L-Histidinal + Nicotinamide adenine dinucleotide -> 2 proton + L-histidine + Nicotinamide adenine dinucleotide - reduced  (cytosol)
   Genes: (WP_001708062.1 or EC2756500_RS12275) or (EC2756500_RS12275 or WP_001708062.1)

14. Imidazole Acetaldeyde Dehydrogenase, EC 1.2.1.3
   Water + imidazole-4-acetaldehyde + Nicotinamide adenine dinucleotide -> 2 proton + imidazol-4-ylacetate + Nicotinamide adenine dinucleotide - reduced  (cytosol)
   Genes: WP_000153502.1 or WP_000183978.1 or WP_001456128.1 or WP_001075711.1

15. iad[c] amidohydrolase, EC 3.5.1.4
   Water + Indole-3-acetamide -> indole-3-acetate + Ammonium  (cytosol)
   Genes: EC2756500_RS02640

16. N-Formyl-L-aspartate amidohydrolase
   Water + N-Formyl-L-aspartate <-> L-aspartate + Formate  (cytosol)
   Genes: WP_001730087.1 or EC2756500_RS10705

Genes: 1116012.3.2399_1.peg, EC2756500_RS24220, WP_001005579.1, EC2756500_RS24015, 1116012.3.2400_15.peg, EC2756500_RS12275, WP_001708062.1, 1116012.3.2402_11_8.peg, 1116012.3.2401_9.peg, 1116012.3.2403_7.peg, WP_000153502.1, WP_000183978.1, WP_001456128.1, WP_001075711.1, EC2756500_RS02640, WP_001730087.1, EC2756500_RS10705, 1116012.3.2406_5_4.peg, 1116012.3.2404_6.peg

Subsystem: Histidine metabolism